# Arginine biosynthesis - Synechocystis sp. PCC 6803 PCC-N
KEGG pathway sys00220
Organism: Synechocystis sp. PCC 6803 PCC-N (Prokaryotes > Bacteria > Cyanobacteriota > Synechocystis)
Derived from the reference map by orthology, which does not show that the pathway is active here.
Class: Metabolism > Amino acid metabolism

Ornithine-ammonia cycle (module M00978, complete in this genome)
(1) Ammonia => L-Glutamine. ATP + L-Glutamate + Ammonia <=> ADP + Orthophosphate + L-Glutamine (R00253, EC 6.3.1.2). Catalysed by glutamine synthetase: glnN (SYNPCCN_1937), glnA (SYNPCCN_0479).
(2) L-Glutamine => Carbamoyl phosphate. 2 ATP + L-Glutamine + HCO3- + H2O <=> 2 ADP + Orthophosphate + L-Glutamate + Carbamoyl phosphate (R00575, EC 6.3.5.5). Catalysed by carbamoyl-phosphate synthase large subunit: slr1616 (SYNPCCN_0334), carB (SYNPCCN_2438); carbamoyl-phosphate synthase small subunit: carA (SYNPCCN_2989).
(3) Carbamoyl phosphate => L-Citrulline. Carbamoyl phosphate + L-Ornithine <=> Orthophosphate + L-Citrulline (R01398, EC 2.1.3.3). Catalysed by ornithine carbamoyltransferase: argF (SYNPCCN_2882).
(4) L-Citrulline => N-(L-Arginino)succinate. ATP + L-Citrulline + L-Aspartate <=> AMP + Diphosphate + N-(L-Arginino)succinate (R01954, EC 6.3.4.5). Catalysed by argininosuccinate synthase: argG (SYNPCCN_3133).
(5) N-(L-Arginino)succinate => L-Arginine. N-(L-Arginino)succinate <=> Fumarate + L-Arginine (R01086, EC 4.3.2.1). Catalysed by argininosuccinate lyase: argH (SYNPCCN_0708).
(6) L-Arginine => CO2 + Ammonia. L-Arginine + 2 H2O <=> L-Ornithine + CO2 + 2 Ammonia (R13308, EC 3.5.3.27). Catalysed by arginine dihydrolase / ornithine cyclodeaminase: sll1336 (SYNPCCN_2935).

Ornithine biosynthesis, glutamate => ornithine (module M00028, complete in this genome)
(1) L-Glutamate => N-Acetyl-L-glutamate. Acetyl-CoA + L-Glutamate <=> CoA + N-Acetyl-L-glutamate (R00259, EC 2.3.1.1). Catalysed by glutamate N-acetyltransferase / amino-acid N-acetyltransferase: argJ (SYNPCCN_1632).
(2) N-Acetyl-L-glutamate => N-Acetyl-L-glutamate 5-phosphate. ATP + N-Acetyl-L-glutamate <=> ADP + N-Acetyl-L-glutamate 5-phosphate (R02649, EC 2.7.2.8). Catalysed by acetylglutamate kinase: argB (SYNPCCN_0781).
(3) N-Acetyl-L-glutamate 5-phosphate => N-Acetyl-L-glutamate 5-semialdehyde. N-Acetyl-L-glutamate 5-semialdehyde + Orthophosphate + NADP+ <=> N-Acetyl-L-glutamate 5-phosphate + NADPH + H+ (R03443, EC 1.2.1.38). Catalysed by N-acetyl-gamma-glutamyl-phosphate reductase: argC (SYNPCCN_2593).
(4) N-Acetyl-L-glutamate 5-semialdehyde => N-Acetylornithine. N-Acetylornithine + 2-Oxoglutarate <=> N-Acetyl-L-glutamate 5-semialdehyde + L-Glutamate (R02283, EC 2.6.1.11). Catalysed by acetylornithine/N-succinyldiaminopimelate aminotransferase: argD (SYNPCCN_0584).
(5) N-Acetylornithine <=> L-Ornithine. N-Acetylornithine + L-Glutamate <=> L-Ornithine + N-Acetyl-L-glutamate (R02282, EC 2.3.1.35). Catalysed by glutamate N-acetyltransferase / amino-acid N-acetyltransferase: argJ.

Further reactions
- Ammonia <=> Carbamoyl phosphate. ATP + Ammonia + HCO3- <=> ADP + Carbamoyl phosphate + H2O (R00150, EC 2.7.2.2). Catalysed by carbamate kinase: arcC (SYNPCCN_3145).
- L-Glutamate <=> Ammonia. L-Glutamate + NADP+ + H2O <=> 2-Oxoglutarate + Ammonia + NADPH + H+ (R00248, EC 1.4.1.4). Catalysed by glutamate dehydrogenase (NADP+): gdhA (SYNPCCN_2791).
- L-Glutamine => Ammonia. L-Glutamine + H2O <=> L-Glutamate + Ammonia (R00256, EC 3.5.1.2, 6.3.5.5). Catalysed by glutaminase: slr2079 (SYNPCCN_1390); carbamoyl-phosphate synthase large subunit: slr1616, carB; carbamoyl-phosphate synthase small subunit: carA; phosphoribosylformylglycinamidine synthase subunit PurQ / glutaminase: purL (SYNPCCN_2635).
- Urea => Ammonia + HCO3-. Urea + 2 H2O <=> HCO3- + 2 Ammonia (R13420, EC 3.5.1.5). Catalysed by urease subunit alpha: ureC (SYNPCCN_0507); urease subunit beta: ureB (SYNPCCN_1910); urease subunit gamma: ureA (SYNPCCN_1273).
- 2-Oxoglutarate => L-Glutamate. L-Aspartate + 2-Oxoglutarate <=> Oxaloacetate + L-Glutamate (R00355, EC 2.6.1.1). Catalysed by aspartate aminotransferase: aspC (SYNPCCN_2295).

Compounds on the reference map, across all species
CO2; Ammonia; L-Glutamate; 2-Oxoglutarate; L-Aspartate; L-Arginine; L-Glutamine; L-Ornithine; Urea; Fumarate; Carbamoyl phosphate; L-Citrulline; N-Acetylornithine; N-Acetyl-L-glutamate; Urea-1-carboxylate; N-Acetyl-L-glutamate 5-semialdehyde; N-(L-Arginino)succinate; N-Acetyl-L-glutamate 5-phosphate; N-Acetyl-L-citrulline; LysW-L-glutamate; LysW-L-glutamyl 5-phosphate; LysW-L-glutamate 5-semialdehyde; LysW-L-ornithine

Modules complete in this genome
- Ornithine biosynthesis, glutamate => ornithine (M00028)
- Arginine biosynthesis, ornithine => arginine (M00844)
- Ornithine-ammonia cycle (M00978)

Related pathways
- Citrate cycle (TCA cycle); Pyrimidine metabolism; Alanine, aspartate and glutamate metabolism; Arginine and proline metabolism; D-Amino acid metabolism; Nitrogen metabolism
